One subsystem of BiGGr 562_61487, a genome-scale metabolic model of Escherichia coli (genome 562.61487): 7 reactions and 10 genes.
The model file names no subsystems; reactions are grouped by the subsystem or pathway that their identifiers have in BiGG, VMH, KEGG or MetaCyc, so a group may be only a fragment of its pathway.

reaction | equation | compartment | EC | gene rule | PMID
Isocitrate lyase | isocitrate(3-) → glyoxylate + succinate(2-) | cytosol | 4.1.3.1 | FPCKPFFP_03101 | -
malate synthase | acetyl-CoA(4-) + glyoxylate + H2O → coenzyme A(4-) + hydron + (S)-malate(2-) | cytosol | 2.3.3.9 | FPCKPFFP_03100 or FPCKPFFP_01961 | -
malic enzyme (NAD) | (S)-malate(2-) + NAD(1-) → CO2 + NADH(2-) + pyruvate | cytosol | 1.1.1.38, 1.1.1.39 | FPCKPFFP_00210 | -
malic enzyme (NADP) | (S)-malate(2-) + NADP(3-) → CO2 + NADPH(4-) + pyruvate | cytosol | 1.1.1.40 | FPCKPFFP_01227 | -
inorganic triphosphatase | H2O + triphosphate(4-) → hydron + phosphate + diphosphate(3-) | cytosol | 3.6.1.25 | FPCKPFFP_01258 or FPCKPFFP_01478 or FPCKPFFP_02051 | -
phosphoenolpyruvate carboxykinase | ATP(4-) + oxaloacetate(2-) → ADP(3-) + CO2 + phosphonatoenolpyruvate | cytosol | 4.1.1.49 | FPCKPFFP_02380 | -
phosphoenolpyruvate carboxylase | CO2 + H2O + phosphonatoenolpyruvate → hydron + oxaloacetate(2-) + phosphate | cytosol | 4.1.1.31 | FPCKPFFP_03041 | -

Subsystem: Anaplerotic Reactions